ecModel (SysBioChalmers/EnzymeConstrained_humanModels): Metabolism of xenobiotics by cytochrome P450 (part 2 of 2)
Organism: Homo sapiens
261 reactions and 36 genes.

129. (No1)
   1a,11b-dihydro-4,9-dimethylbenz[a]anthra[3,4-b]oxirene [cytosol] + H2O [cytosol] + 0.00020745 prot_P07099 [extracellular] -> trans-3,4-dihydro-3,4-dihydroxy-7,12-dimethylbenz[a]anthracene [cytosol]
   Genes: EPHX1

130. (arm)
   4-(n-nitrosomethylamino)-1-(3-pyridyl)-1-butanone + H+ + NADPH -> pmet_HMR_7059  (cytosol)
   Genes: CBR1 or CBR3 or AKR1C1 or AKR1C3

131. (No1)
   1.5518e-06 prot_P16152 [extracellular] + pmet_HMR_7059 [cytosol] -> 4-(methylnitrosamino)-1-(3-pyridyl)-1-butanol [cytosol] + NADP+ [cytosol]
   Genes: CBR1

132. (No1)
   4-(methylnitrosamino)-1-(3-pyridyl)-1-butanol [cytosol] + UDP-glucuronate [cytosol] + 1.9399e-07 prot_P16662 [extracellular] -> 4-(methylnitrosamino)-1-(3-pyridyl)-1-butanol glucuronide [cytosol] + UDP [cytosol]
   Genes: UGT2B7

133. (No1)
   4-(methylnitrosamino)-1-(3-pyridyl)-1-butanol [cytosol] + UDP-glucuronate [cytosol] + 1.9399e-07 prot_P16662 [extracellular] -> NNAL-N-glucuronide [cytosol] + UDP [cytosol]
   Genes: UGT2B7

134. (No2)
   1.5518e-06 prot_O75828 [extracellular] + pmet_HMR_7059 [cytosol] -> 4-(methylnitrosamino)-1-(3-pyridyl)-1-butanol [cytosol] + NADP+ [cytosol]
   Genes: CBR3

135. (No3)
   0.00019425 prot_Q04828 [extracellular] + pmet_HMR_7059 [cytosol] -> 4-(methylnitrosamino)-1-(3-pyridyl)-1-butanol [cytosol] + NADP+ [cytosol]
   Genes: AKR1C1

136. (No4)
   0.0036075 prot_P42330 [extracellular] + pmet_HMR_7059 [cytosol] -> 4-(methylnitrosamino)-1-(3-pyridyl)-1-butanol [cytosol] + NADP+ [cytosol]
   Genes: AKR1C3

137. (No1)
   1,2-dibromoethane [cytosol] + NADPH [cytosol] + O2 [cytosol] + 1.177e-05 prot_P05181 [extracellular] -> 2-bromoacetaldehyde [cytosol] + H2O [cytosol] + hydrobromic acid [cytosol] + NADP+ [cytosol]
   Genes: CYP2E1

138. (arm)
   2-bromoacetaldehyde + GSH -> pmet_HMR_7100  (cytosol)
   Genes: MGST1 or GSTO2 or GSTP1 or MGST2 or GSTT2 or GSTM3 or MGST3 or GSTO1 or GSTM4 or GSTA4 or GSTK1 or GSTM2

139. (No1)
   2.0276e-07 prot_P10620 [extracellular] + pmet_HMR_7100 [cytosol] -> 2 H+ [cytosol] + hydrobromic acid [cytosol] + S-(formylmethyl)glutathione [cytosol]
   Genes: MGST1

140. (No2)
   2.0276e-07 prot_Q9H4Y5 [extracellular] + pmet_HMR_7100 [cytosol] -> 2 H+ [cytosol] + hydrobromic acid [cytosol] + S-(formylmethyl)glutathione [cytosol]
   Genes: GSTO2

141. (No3)
   2.0276e-07 prot_P09211 [extracellular] + pmet_HMR_7100 [cytosol] -> 2 H+ [cytosol] + hydrobromic acid [cytosol] + S-(formylmethyl)glutathione [cytosol]
   Genes: GSTP1

142. (No4)
   2.0276e-07 prot_Q99735 [extracellular] + pmet_HMR_7100 [cytosol] -> 2 H+ [cytosol] + hydrobromic acid [cytosol] + S-(formylmethyl)glutathione [cytosol]
   Genes: MGST2

143. (No5)
   2.0276e-07 prot_P21266 [extracellular] + pmet_HMR_7100 [cytosol] -> 2 H+ [cytosol] + hydrobromic acid [cytosol] + S-(formylmethyl)glutathione [cytosol]
   Genes: GSTM3

144. (No6)
   2.0276e-07 prot_O14880 [extracellular] + pmet_HMR_7100 [cytosol] -> 2 H+ [cytosol] + hydrobromic acid [cytosol] + S-(formylmethyl)glutathione [cytosol]
   Genes: MGST3

145. (No7)
   2.0276e-07 prot_P78417 [extracellular] + pmet_HMR_7100 [cytosol] -> 2 H+ [cytosol] + hydrobromic acid [cytosol] + S-(formylmethyl)glutathione [cytosol]
   Genes: GSTO1

146. (No8)
   2.0276e-07 prot_Q03013 [extracellular] + pmet_HMR_7100 [cytosol] -> 2 H+ [cytosol] + hydrobromic acid [cytosol] + S-(formylmethyl)glutathione [cytosol]
   Genes: GSTM4

147. (No9)
   2.0276e-07 prot_O15217 [extracellular] + pmet_HMR_7100 [cytosol] -> 2 H+ [cytosol] + hydrobromic acid [cytosol] + S-(formylmethyl)glutathione [cytosol]
   Genes: GSTA4

148. (No10)
   2.0276e-07 prot_Q9Y2Q3 [extracellular] + pmet_HMR_7100 [cytosol] -> 2 H+ [cytosol] + hydrobromic acid [cytosol] + S-(formylmethyl)glutathione [cytosol]
   Genes: GSTK1

149. (No11)
   2.0276e-07 prot_P28161 [extracellular] + pmet_HMR_7100 [cytosol] -> 2 H+ [cytosol] + hydrobromic acid [cytosol] + S-(formylmethyl)glutathione [cytosol]
   Genes: GSTM2

150. (arm)
   PAPS + PNP -> pmet_HMR_7688  (cytosol)
   Genes: SULT1A1 or SULT1A4 or SULT1A3

151. (No1)
   0.0022401 prot_P50225 [extracellular] + pmet_HMR_7688 [cytosol] -> 4-nitrophenyl-sulfate [cytosol] + H+ [cytosol] + PAP [cytosol]
   Genes: SULT1A1

152. (No2)
   0.0022401 prot_P0DMN0 [extracellular] + pmet_HMR_7688 [cytosol] -> 4-nitrophenyl-sulfate [cytosol] + H+ [cytosol] + PAP [cytosol]
   Genes: SULT1A4

153. (No3)
   0.0022401 prot_P0DMM9 [extracellular] + pmet_HMR_7688 [cytosol] -> 4-nitrophenyl-sulfate [cytosol] + H+ [cytosol] + PAP [cytosol]
   Genes: SULT1A3

154. (arm)
   4-nitrophenyl-phosphate + H2O -> pmet_HMR_9569  (extracellular)
   Genes: ALDH3B1 or ACP2 or ACP1 or PXYLP1 or ACP6 or ALDH1A3

155. (No1)
   5.2411e-06 prot_P43353 + pmet_HMR_9569 -> Pi + PNP  (extracellular)
   Genes: ALDH3B1

156. (No2)
   1.1574e-06 prot_P11117 + pmet_HMR_9569 -> Pi + PNP  (extracellular)
   Genes: ACP2

157. (No3)
   1.0767e-06 prot_P24666 + pmet_HMR_9569 -> Pi + PNP  (extracellular)
   Genes: ACP1

158. (No4)
   2.8607e-07 prot_Q8TE99 + pmet_HMR_9569 -> Pi + PNP  (extracellular)
   Genes: PXYLP1

159. (No5)
   1.1574e-06 prot_Q9NPH0 + pmet_HMR_9569 -> Pi + PNP  (extracellular)
   Genes: ACP6

160. (No6)
   5.2411e-06 prot_P47895 + pmet_HMR_9569 -> Pi + PNP  (extracellular)
   Genes: ALDH1A3

161. HMR_7040, EC 1.14.14.1
   bromobenzene + H+ + NADPH + O2 -> bromobenzene-3,4-oxide + H2O + NADP+  (cytosol)
   Genes: CYP3A7-CYP3A51P

162. (arm)
   bromobenzene-3,4-oxide + GSH + H+ -> pmet_HMR_7041  (cytosol)
   Genes: MGST1 or GSTO2 or GSTP1 or MGST2 or GSTT2 or GSTM3 or MGST3 or GSTO1 or GSTM4 or GSTA4 or GSTK1 or GSTM2

163. (No1)
   2.0276e-07 prot_P10620 [extracellular] + pmet_HMR_7041 [cytosol] -> 3,4-dihydro-3-hydroxy-4-S-glutathionyl bromobenzene [cytosol]
   Genes: MGST1

164. (No2)
   2.0276e-07 prot_Q9H4Y5 [extracellular] + pmet_HMR_7041 [cytosol] -> 3,4-dihydro-3-hydroxy-4-S-glutathionyl bromobenzene [cytosol]
   Genes: GSTO2

165. (No3)
   2.0276e-07 prot_P09211 [extracellular] + pmet_HMR_7041 [cytosol] -> 3,4-dihydro-3-hydroxy-4-S-glutathionyl bromobenzene [cytosol]
   Genes: GSTP1

166. (No4)
   2.0276e-07 prot_Q99735 [extracellular] + pmet_HMR_7041 [cytosol] -> 3,4-dihydro-3-hydroxy-4-S-glutathionyl bromobenzene [cytosol]
   Genes: MGST2

167. (No5)
   2.0276e-07 prot_P21266 [extracellular] + pmet_HMR_7041 [cytosol] -> 3,4-dihydro-3-hydroxy-4-S-glutathionyl bromobenzene [cytosol]
   Genes: GSTM3

168. (No6)
   2.0276e-07 prot_O14880 [extracellular] + pmet_HMR_7041 [cytosol] -> 3,4-dihydro-3-hydroxy-4-S-glutathionyl bromobenzene [cytosol]
   Genes: MGST3

169. (No7)
   2.0276e-07 prot_P78417 [extracellular] + pmet_HMR_7041 [cytosol] -> 3,4-dihydro-3-hydroxy-4-S-glutathionyl bromobenzene [cytosol]
   Genes: GSTO1

170. (No8)
   2.0276e-07 prot_Q03013 [extracellular] + pmet_HMR_7041 [cytosol] -> 3,4-dihydro-3-hydroxy-4-S-glutathionyl bromobenzene [cytosol]
   Genes: GSTM4

171. (No9)
   2.0276e-07 prot_O15217 [extracellular] + pmet_HMR_7041 [cytosol] -> 3,4-dihydro-3-hydroxy-4-S-glutathionyl bromobenzene [cytosol]
   Genes: GSTA4

172. (No10)
   2.0276e-07 prot_Q9Y2Q3 [extracellular] + pmet_HMR_7041 [cytosol] -> 3,4-dihydro-3-hydroxy-4-S-glutathionyl bromobenzene [cytosol]
   Genes: GSTK1

173. (No11)
   2.0276e-07 prot_P28161 [extracellular] + pmet_HMR_7041 [cytosol] -> 3,4-dihydro-3-hydroxy-4-S-glutathionyl bromobenzene [cytosol]
   Genes: GSTM2

174. (No1)
   bromobenzene-3,4-oxide [cytosol] + H2O [cytosol] + 0.00020745 prot_P07099 [extracellular] -> bromobenzene-3,4-dihydrodiol [cytosol]
   Genes: EPHX1

175. HMR_7048, EC 1.14.14.1
   bromobenzene + H+ + NADPH + O2 -> bromobenzene-2,3-oxide + H2O + NADP+  (cytosol)
   Genes: CYP3A7-CYP3A51P

176. (reversible), EC 1.14.14.1
   bromobenzene-2,3-oxide + H2O + NADP+ -> bromobenzene + H+ + NADPH + O2  (cytosol)
   Genes: CYP3A7-CYP3A51P

177. (arm)
   bromobenzene-2,3-oxide + GSH + H+ -> pmet_HMR_7050  (cytosol)
   Genes: MGST1 or GSTO2 or GSTP1 or MGST2 or GSTT2 or GSTM3 or MGST3 or GSTO1 or GSTM4 or GSTA4 or GSTK1 or GSTM2

178. (No1)
   2.0276e-07 prot_P10620 [extracellular] + pmet_HMR_7050 [cytosol] -> 2,3-dihydro-2-S-glutathionyl-3-hydroxy bromobenzene [cytosol]
   Genes: MGST1

179. (No2)
   2.0276e-07 prot_Q9H4Y5 [extracellular] + pmet_HMR_7050 [cytosol] -> 2,3-dihydro-2-S-glutathionyl-3-hydroxy bromobenzene [cytosol]
   Genes: GSTO2

180. (No3)
   2.0276e-07 prot_P09211 [extracellular] + pmet_HMR_7050 [cytosol] -> 2,3-dihydro-2-S-glutathionyl-3-hydroxy bromobenzene [cytosol]
   Genes: GSTP1

181. (No4)
   2.0276e-07 prot_Q99735 [extracellular] + pmet_HMR_7050 [cytosol] -> 2,3-dihydro-2-S-glutathionyl-3-hydroxy bromobenzene [cytosol]
   Genes: MGST2

182. (No5)
   2.0276e-07 prot_P21266 [extracellular] + pmet_HMR_7050 [cytosol] -> 2,3-dihydro-2-S-glutathionyl-3-hydroxy bromobenzene [cytosol]
   Genes: GSTM3

183. (No6)
   2.0276e-07 prot_O14880 [extracellular] + pmet_HMR_7050 [cytosol] -> 2,3-dihydro-2-S-glutathionyl-3-hydroxy bromobenzene [cytosol]
   Genes: MGST3

184. (No7)
   2.0276e-07 prot_P78417 [extracellular] + pmet_HMR_7050 [cytosol] -> 2,3-dihydro-2-S-glutathionyl-3-hydroxy bromobenzene [cytosol]
   Genes: GSTO1

185. (No8)
   2.0276e-07 prot_Q03013 [extracellular] + pmet_HMR_7050 [cytosol] -> 2,3-dihydro-2-S-glutathionyl-3-hydroxy bromobenzene [cytosol]
   Genes: GSTM4

186. (No9)
   2.0276e-07 prot_O15217 [extracellular] + pmet_HMR_7050 [cytosol] -> 2,3-dihydro-2-S-glutathionyl-3-hydroxy bromobenzene [cytosol]
   Genes: GSTA4

187. (No10)
   2.0276e-07 prot_Q9Y2Q3 [extracellular] + pmet_HMR_7050 [cytosol] -> 2,3-dihydro-2-S-glutathionyl-3-hydroxy bromobenzene [cytosol]
   Genes: GSTK1

188. (No11)
   2.0276e-07 prot_P28161 [extracellular] + pmet_HMR_7050 [cytosol] -> 2,3-dihydro-2-S-glutathionyl-3-hydroxy bromobenzene [cytosol]
   Genes: GSTM2

189. (arm)
   4,5-dihydro-4-hydroxy-5-S-glutathionyl-benzo[a]pyrene -> pmet_HMR_6995  (cytosol)
   Genes: MGST1 or GSTO2 or GSTP1 or MGST2 or GSTT2 or GSTM3 or MGST3 or GSTO1 or GSTM4 or GSTA4 or GSTK1 or GSTM2

190. (No1)
   2.8935e-08 prot_P10620 [extracellular] + pmet_HMR_6995 [cytosol] -> benzo[a]pyrene-4,5-oxide [cytosol] + GSH [cytosol] + H+ [cytosol]
   Genes: MGST1

191. (reversible) (arm)
   benzo[a]pyrene-4,5-oxide + GSH + H+ -> pmet_HMR_6995_REV  (cytosol)
   Genes: MGST1 or GSTO2 or GSTP1 or MGST2 or GSTT2 or GSTM3 or MGST3 or GSTO1 or GSTM4 or GSTA4 or GSTK1 or GSTM2

192. (reversible) (No1)
   2.0276e-07 prot_P10620 [extracellular] + pmet_HMR_6995_REV [cytosol] -> 4,5-dihydro-4-hydroxy-5-S-glutathionyl-benzo[a]pyrene [cytosol]
   Genes: MGST1

193. (reversible) (No2)
   2.0276e-07 prot_Q9H4Y5 [extracellular] + pmet_HMR_6995_REV [cytosol] -> 4,5-dihydro-4-hydroxy-5-S-glutathionyl-benzo[a]pyrene [cytosol]
   Genes: GSTO2

194. (reversible) (No3)
   2.0276e-07 prot_P09211 [extracellular] + pmet_HMR_6995_REV [cytosol] -> 4,5-dihydro-4-hydroxy-5-S-glutathionyl-benzo[a]pyrene [cytosol]
   Genes: GSTP1

195. (reversible) (No4)
   2.0276e-07 prot_Q99735 [extracellular] + pmet_HMR_6995_REV [cytosol] -> 4,5-dihydro-4-hydroxy-5-S-glutathionyl-benzo[a]pyrene [cytosol]
   Genes: MGST2

196. (reversible) (No5)
   2.0276e-07 prot_P21266 [extracellular] + pmet_HMR_6995_REV [cytosol] -> 4,5-dihydro-4-hydroxy-5-S-glutathionyl-benzo[a]pyrene [cytosol]
   Genes: GSTM3

197. (reversible) (No6)
   2.0276e-07 prot_O14880 [extracellular] + pmet_HMR_6995_REV [cytosol] -> 4,5-dihydro-4-hydroxy-5-S-glutathionyl-benzo[a]pyrene [cytosol]
   Genes: MGST3

198. (reversible) (No7)
   2.0276e-07 prot_P78417 [extracellular] + pmet_HMR_6995_REV [cytosol] -> 4,5-dihydro-4-hydroxy-5-S-glutathionyl-benzo[a]pyrene [cytosol]
   Genes: GSTO1

199. (reversible) (No8)
   2.0276e-07 prot_Q03013 [extracellular] + pmet_HMR_6995_REV [cytosol] -> 4,5-dihydro-4-hydroxy-5-S-glutathionyl-benzo[a]pyrene [cytosol]
   Genes: GSTM4

200. (reversible) (No9)
   2.0276e-07 prot_O15217 [extracellular] + pmet_HMR_6995_REV [cytosol] -> 4,5-dihydro-4-hydroxy-5-S-glutathionyl-benzo[a]pyrene [cytosol]
   Genes: GSTA4

201. (reversible) (No10)
   2.0276e-07 prot_Q9Y2Q3 [extracellular] + pmet_HMR_6995_REV [cytosol] -> 4,5-dihydro-4-hydroxy-5-S-glutathionyl-benzo[a]pyrene [cytosol]
   Genes: GSTK1

202. (reversible) (No11)
   2.0276e-07 prot_P28161 [extracellular] + pmet_HMR_6995_REV [cytosol] -> 4,5-dihydro-4-hydroxy-5-S-glutathionyl-benzo[a]pyrene [cytosol]
   Genes: GSTM2

203. (arm)
   aflatoxin B1-exo-8,9-epoxide + GSH + H+ -> pmet_HMR_7022  (cytosol)
   Genes: MGST1 or GSTO2 or GSTP1 or MGST2 or GSTT2 or GSTM3 or MGST3 or GSTO1 or GSTM4 or GSTA4 or GSTK1 or GSTM2

204. (No1)
   2.0276e-07 prot_P10620 [extracellular] + pmet_HMR_7022 [cytosol] -> aflatoxin B1-exo-8,9-epoxide-GSH [cytosol]
   Genes: MGST1

205. (No2)
   2.0276e-07 prot_Q9H4Y5 [extracellular] + pmet_HMR_7022 [cytosol] -> aflatoxin B1-exo-8,9-epoxide-GSH [cytosol]
   Genes: GSTO2

206. (No3)
   2.0276e-07 prot_P09211 [extracellular] + pmet_HMR_7022 [cytosol] -> aflatoxin B1-exo-8,9-epoxide-GSH [cytosol]
   Genes: GSTP1

207. (No4)
   2.0276e-07 prot_Q99735 [extracellular] + pmet_HMR_7022 [cytosol] -> aflatoxin B1-exo-8,9-epoxide-GSH [cytosol]
   Genes: MGST2

208. (No5)
   2.0276e-07 prot_P21266 [extracellular] + pmet_HMR_7022 [cytosol] -> aflatoxin B1-exo-8,9-epoxide-GSH [cytosol]
   Genes: GSTM3

209. (No6)
   2.0276e-07 prot_O14880 [extracellular] + pmet_HMR_7022 [cytosol] -> aflatoxin B1-exo-8,9-epoxide-GSH [cytosol]
   Genes: MGST3

210. (No7)
   2.0276e-07 prot_P78417 [extracellular] + pmet_HMR_7022 [cytosol] -> aflatoxin B1-exo-8,9-epoxide-GSH [cytosol]
   Genes: GSTO1

211. (No8)
   2.0276e-07 prot_Q03013 [extracellular] + pmet_HMR_7022 [cytosol] -> aflatoxin B1-exo-8,9-epoxide-GSH [cytosol]
   Genes: GSTM4

212. (No9)
   2.0276e-07 prot_O15217 [extracellular] + pmet_HMR_7022 [cytosol] -> aflatoxin B1-exo-8,9-epoxide-GSH [cytosol]
   Genes: GSTA4

213. (No10)
   2.0276e-07 prot_Q9Y2Q3 [extracellular] + pmet_HMR_7022 [cytosol] -> aflatoxin B1-exo-8,9-epoxide-GSH [cytosol]
   Genes: GSTK1

214. (No11)
   2.0276e-07 prot_P28161 [extracellular] + pmet_HMR_7022 [cytosol] -> aflatoxin B1-exo-8,9-epoxide-GSH [cytosol]
   Genes: GSTM2

215. (arm)
   GSH + trichloroethene -> pmet_HMR_7029  (cytosol)
   Genes: MGST1 or GSTO2 or GSTP1 or MGST2 or GSTT2 or GSTM3 or MGST3 or GSTO1 or GSTM4 or GSTA4 or GSTK1 or GSTM2

216. (No1)
   2.0276e-07 prot_P10620 [extracellular] + pmet_HMR_7029 [cytosol] -> hydrochloride [cytosol] + S-(1,2-dichlorovinyl)glutathione [cytosol]
   Genes: MGST1

217. (No2)
   2.0276e-07 prot_Q9H4Y5 [extracellular] + pmet_HMR_7029 [cytosol] -> hydrochloride [cytosol] + S-(1,2-dichlorovinyl)glutathione [cytosol]
   Genes: GSTO2

218. (No3)
   2.0276e-07 prot_P09211 [extracellular] + pmet_HMR_7029 [cytosol] -> hydrochloride [cytosol] + S-(1,2-dichlorovinyl)glutathione [cytosol]
   Genes: GSTP1

219. (No4)
   2.0276e-07 prot_Q99735 [extracellular] + pmet_HMR_7029 [cytosol] -> hydrochloride [cytosol] + S-(1,2-dichlorovinyl)glutathione [cytosol]
   Genes: MGST2

220. (No5)
   2.0276e-07 prot_P21266 [extracellular] + pmet_HMR_7029 [cytosol] -> hydrochloride [cytosol] + S-(1,2-dichlorovinyl)glutathione [cytosol]
   Genes: GSTM3

221. (No6)
   2.0276e-07 prot_O14880 [extracellular] + pmet_HMR_7029 [cytosol] -> hydrochloride [cytosol] + S-(1,2-dichlorovinyl)glutathione [cytosol]
   Genes: MGST3

222. (No7)
   2.0276e-07 prot_P78417 [extracellular] + pmet_HMR_7029 [cytosol] -> hydrochloride [cytosol] + S-(1,2-dichlorovinyl)glutathione [cytosol]
   Genes: GSTO1

223. (No8)
   2.0276e-07 prot_Q03013 [extracellular] + pmet_HMR_7029 [cytosol] -> hydrochloride [cytosol] + S-(1,2-dichlorovinyl)glutathione [cytosol]
   Genes: GSTM4

224. (No9)
   2.0276e-07 prot_O15217 [extracellular] + pmet_HMR_7029 [cytosol] -> hydrochloride [cytosol] + S-(1,2-dichlorovinyl)glutathione [cytosol]
   Genes: GSTA4

225. (No10)
   2.0276e-07 prot_Q9Y2Q3 [extracellular] + pmet_HMR_7029 [cytosol] -> hydrochloride [cytosol] + S-(1,2-dichlorovinyl)glutathione [cytosol]
   Genes: GSTK1

226. (No11)
   2.0276e-07 prot_P28161 [extracellular] + pmet_HMR_7029 [cytosol] -> hydrochloride [cytosol] + S-(1,2-dichlorovinyl)glutathione [cytosol]
   Genes: GSTM2

227. (arm)
   1,2-dibromoethane + GSH + H+ -> pmet_HMR_7103  (cytosol)
   Genes: MGST1 or GSTO2 or GSTP1 or MGST2 or GSTT2 or GSTT2B or GSTM3 or MGST3 or GSTO1 or GSTM4 or GSTA4 or GSTK1 or GSTM2

228. (No1)
   2.0276e-07 prot_P10620 [extracellular] + pmet_HMR_7103 [cytosol] -> glutathione episulfonium ion [cytosol] + 2 hydrobromic acid [cytosol]
   Genes: MGST1

229. (No2)
   2.0276e-07 prot_Q9H4Y5 [extracellular] + pmet_HMR_7103 [cytosol] -> glutathione episulfonium ion [cytosol] + 2 hydrobromic acid [cytosol]
   Genes: GSTO2

230. (No3)
   2.0276e-07 prot_P09211 [extracellular] + pmet_HMR_7103 [cytosol] -> glutathione episulfonium ion [cytosol] + 2 hydrobromic acid [cytosol]
   Genes: GSTP1

231. (No4)
   2.0276e-07 prot_Q99735 [extracellular] + pmet_HMR_7103 [cytosol] -> glutathione episulfonium ion [cytosol] + 2 hydrobromic acid [cytosol]
   Genes: MGST2

232. (No5)
   2.0276e-07 prot_P0CG30 [extracellular] + pmet_HMR_7103 [cytosol] -> glutathione episulfonium ion [cytosol] + 2 hydrobromic acid [cytosol]
   Genes: GSTT2B

233. (No6)
   2.0276e-07 prot_P21266 [extracellular] + pmet_HMR_7103 [cytosol] -> glutathione episulfonium ion [cytosol] + 2 hydrobromic acid [cytosol]
   Genes: GSTM3

234. (No7)
   2.0276e-07 prot_O14880 [extracellular] + pmet_HMR_7103 [cytosol] -> glutathione episulfonium ion [cytosol] + 2 hydrobromic acid [cytosol]
   Genes: MGST3

235. (No8)
   2.0276e-07 prot_P78417 [extracellular] + pmet_HMR_7103 [cytosol] -> glutathione episulfonium ion [cytosol] + 2 hydrobromic acid [cytosol]
   Genes: GSTO1

236. (No9)
   2.0276e-07 prot_Q03013 [extracellular] + pmet_HMR_7103 [cytosol] -> glutathione episulfonium ion [cytosol] + 2 hydrobromic acid [cytosol]
   Genes: GSTM4

237. (No10)
   2.0276e-07 prot_O15217 [extracellular] + pmet_HMR_7103 [cytosol] -> glutathione episulfonium ion [cytosol] + 2 hydrobromic acid [cytosol]
   Genes: GSTA4

238. (No11)
   2.0276e-07 prot_Q9Y2Q3 [extracellular] + pmet_HMR_7103 [cytosol] -> glutathione episulfonium ion [cytosol] + 2 hydrobromic acid [cytosol]
   Genes: GSTK1

239. (No12)
   2.0276e-07 prot_P28161 [extracellular] + pmet_HMR_7103 [cytosol] -> glutathione episulfonium ion [cytosol] + 2 hydrobromic acid [cytosol]
   Genes: GSTM2

240. (No2)
   2.8935e-08 prot_Q9H4Y5 [extracellular] + pmet_HMR_6995 [cytosol] -> benzo[a]pyrene-4,5-oxide [cytosol] + GSH [cytosol] + H+ [cytosol]
   Genes: GSTO2

241. (No3)
   2.8935e-08 prot_P09211 [extracellular] + pmet_HMR_6995 [cytosol] -> benzo[a]pyrene-4,5-oxide [cytosol] + GSH [cytosol] + H+ [cytosol]
   Genes: GSTP1

242. (No4)
   2.8935e-08 prot_Q99735 [extracellular] + pmet_HMR_6995 [cytosol] -> benzo[a]pyrene-4,5-oxide [cytosol] + GSH [cytosol] + H+ [cytosol]
   Genes: MGST2

243. (No5)
   2.8935e-08 prot_P21266 [extracellular] + pmet_HMR_6995 [cytosol] -> benzo[a]pyrene-4,5-oxide [cytosol] + GSH [cytosol] + H+ [cytosol]
   Genes: GSTM3

244. (No6)
   2.8935e-08 prot_O14880 [extracellular] + pmet_HMR_6995 [cytosol] -> benzo[a]pyrene-4,5-oxide [cytosol] + GSH [cytosol] + H+ [cytosol]
   Genes: MGST3

245. (No7)
   2.8935e-08 prot_P78417 [extracellular] + pmet_HMR_6995 [cytosol] -> benzo[a]pyrene-4,5-oxide [cytosol] + GSH [cytosol] + H+ [cytosol]
   Genes: GSTO1

246. (No8)
   2.8935e-08 prot_Q03013 [extracellular] + pmet_HMR_6995 [cytosol] -> benzo[a]pyrene-4,5-oxide [cytosol] + GSH [cytosol] + H+ [cytosol]
   Genes: GSTM4

247. (No9)
   2.8935e-08 prot_O15217 [extracellular] + pmet_HMR_6995 [cytosol] -> benzo[a]pyrene-4,5-oxide [cytosol] + GSH [cytosol] + H+ [cytosol]
   Genes: GSTA4

248. (No10)
   2.8935e-08 prot_Q9Y2Q3 [extracellular] + pmet_HMR_6995 [cytosol] -> benzo[a]pyrene-4,5-oxide [cytosol] + GSH [cytosol] + H+ [cytosol]
   Genes: GSTK1

249. (No11)
   2.8935e-08 prot_P28161 [extracellular] + pmet_HMR_6995 [cytosol] -> benzo[a]pyrene-4,5-oxide [cytosol] + GSH [cytosol] + H+ [cytosol]
   Genes: GSTM2

250. (arm)
   H2O + hypochlorite -> pmet_HMR_6535  (cytosol)
   Genes: PRDX6 or PXDN

251. (No1)
   1.3275e-08 prot_P30041 [extracellular] + pmet_HMR_6535 [cytosol] -> chloride [cytosol] + H+ [cytosol] + H2O2 [cytosol]
   Genes: PRDX6

252. (reversible) (arm)
   chloride + H+ + H2O2 -> pmet_HMR_6535_REV  (cytosol)
   Genes: PRDX6 or PXDN

253. (reversible) (No1)
   2.9026e-07 prot_P30041 [extracellular] + pmet_HMR_6535_REV [cytosol] -> H2O [cytosol] + hypochlorite [cytosol]
   Genes: PRDX6

254. (arm)
   H+ + hypochlorite + nitrite -> pmet_HMR_6536  (cytosol)
   Genes: PRDX6 or PXDN

255. (No1)
   1.3275e-08 prot_P30041 [extracellular] + pmet_HMR_6536 [cytosol] -> H2O [cytosol] + nitryl-chloride [cytosol]
   Genes: PRDX6

256. (reversible) (arm)
   H2O + nitryl-chloride -> pmet_HMR_6536_REV  (cytosol)
   Genes: PRDX6 or PXDN

257. (reversible) (No1)
   1.3275e-08 prot_P30041 [extracellular] + pmet_HMR_6536_REV [cytosol] -> H+ [cytosol] + hypochlorite [cytosol] + nitrite [cytosol]
   Genes: PRDX6

258. (reversible) (No2)
   2.0425e-05 prot_Q92626 [extracellular] + pmet_HMR_6536_REV [cytosol] -> H+ [cytosol] + hypochlorite [cytosol] + nitrite [cytosol]
   Genes: PXDN

259. (No2)
   2.0425e-05 prot_Q92626 [extracellular] + pmet_HMR_6536 [cytosol] -> H2O [cytosol] + nitryl-chloride [cytosol]
   Genes: PXDN

260. (reversible) (No2)
   4.5314e-05 prot_Q92626 [extracellular] + pmet_HMR_6535_REV [cytosol] -> H2O [cytosol] + hypochlorite [cytosol]
   Genes: PXDN

261. (No2)
   2.0425e-05 prot_Q92626 [extracellular] + pmet_HMR_6535 [cytosol] -> chloride [cytosol] + H+ [cytosol] + H2O2 [cytosol]
   Genes: PXDN